One subsystem of iRno_heart (BonnieDougherty/Cardiotoxicity), a genome-scale metabolic model of an organism or community that the file does not name: 80 reactions and 115 genes.

- ADP + CDP <=> ATP + CMP in the cytosol. RCR10018 (EC 2.7.4.14, 2.7.4.25), encoded by 298410. PMID 10462544, 11912132, 132087, 7581800, 8867780.
- ADP + dCDP <=> ATP + dCMP in the nucleus. RCR10027 (EC 2.7.4.14), encoded by 298410. PMID 10462544, 11912132.
- dADP + dCDP <=> dATP + dCMP in the nucleus. RCR10117 (EC 2.7.4.14), encoded by 298410. PMID 10462544, 11912132.
- dADP + UDP <=> dATP + UMP in the nucleus. RCR10113 (EC 2.7.4.14), encoded by 298410. PMID 10462544, 11912132.
- CDP + dADP <=> CMP + dATP in the nucleus. RCR10136 (EC 2.7.4.14), encoded by 298410. PMID 10462544, 11912132.
- ADP + UDP <=> ATP + UMP in the nucleus. RCR10115 (EC 2.7.4.14), encoded by 298410. PMID 10462544, 11912132.
- dCDP + UDP <=> dCTP + UMP in the nucleus. RCR10234 (EC 2.7.4.14), encoded by 298410. PMID 10462544, 11912132.
- 2 dCDP <=> dCMP + dCTP in the nucleus. RCR10238 (EC 2.7.4.14), encoded by 298410. PMID 10462544, 11912132.
- dCDP + UDP <=> dCMP + UTP in the nucleus. RCR10299 (EC 2.7.4.14), encoded by 298410. PMID 10462544, 11912132.
- ADP + dCMP <=> ATP + deoxycytidine in the nucleus. RCR10302 (EC 2.7.1.74), encoded by 79127.
- dCMP + UDP <=> deoxycytidine + UTP in the nucleus. RCR10303 (EC 2.7.1.74), encoded by 79127.
- 2 UDP <=> UMP + UTP in the nucleus. RCR10297 (EC 2.7.4.14), encoded by 298410. PMID 10462544, 11912132.
- CDP + UDP <=> CTP + UMP in the nucleus. RCR11205 (EC 2.7.4.14), encoded by 298410. PMID 10462544, 11912132.
- CDP + dCDP <=> CTP + dCMP in the nucleus. RCR11224 (EC 2.7.4.14), encoded by 298410. PMID 10462544, 11912132.
- 2 CDP <=> CMP + CTP in the nucleus. RCR11230 (EC 2.7.4.14), encoded by 298410. PMID 10462544, 11912132.
- dCDP + GDP <=> dCMP + GTP in the nucleus. RCR11226 (EC 2.7.4.14), encoded by 298410. PMID 10462544, 11912132.
- dCDP + dGDP <=> dCMP + dGTP in the nucleus. RCR14275 (EC 2.7.4.14), encoded by 298410. PMID 10462544, 11912132.
- dGDP + UDP <=> dGTP + UMP in the nucleus. RCR14268 (EC 2.7.4.14), encoded by 298410. PMID 10462544, 11912132.
- ADP + dGTP <=> ATP + dGDP in the nucleus. RCR14272 (EC 2.7.4.6), encoded by 191575 or 83782. PMID 7050910.
- CDP + dGDP <=> CMP + dGTP in the nucleus. RCR14274 (EC 2.7.4.14), encoded by 298410. PMID 10462544, 11912132.
- GDP + UDP <=> GTP + UMP in the nucleus. RCR11207 (EC 2.7.4.14), encoded by 298410. PMID 10462544, 11912132.
- CDP + UDP <=> CMP + UTP in the nucleus. RCR10300 (EC 2.7.4.14), encoded by 298410. PMID 10462544, 11912132.
- CDP + dCDP <=> CMP + dCTP in the nucleus. RCR10239 (EC 2.7.4.14), encoded by 298410. PMID 10462544, 11912132.
- CDP + dADP <=> CMP + dATP in the cytosol. RCR10088 (EC 2.7.4.14), encoded by 298410. PMID 10462544, 11912132.
- dADP + UDP <=> dATP + UMP in the cytosol. RCR10112 (EC 2.7.4.14), encoded by 298410. PMID 10462544, 11912132.
- 0.3 dATP + 0.2 dCTP + 0.2 dGTP + 0.3 dTTP => DNA + PPi in the cytosol. RCR10295 (EC 2.7.7.7), encoded by 29240 or 289758 or 59294 or 85241 or 85472 or 60571 or 298098 or 361767 or 304573 or 100362333 or 289757 or 293144 or 304528 or 309812 or 361698 or 288079 or 291526 or 299112 or 303612 or 306672 or 316235 or 362385 or 171525 or 85242 or 102555079.
- DNA + H2O => 0.3 dAMP + 0.2 dCMP + 0.2 dGMP + 0.3 dTMP in the cytosol. RCR11197 (EC 3.1.11.2), encoded by 100049583 or 294800 or 100361529 or 301014 or 309275.
- 2 dADP <=> dAMP + dATP in the cytosol. RCR11203 (EC 2.7.4.3), encoded by 365985. PMID 10215863.
- dADP + dCDP <=> dATP + dCMP in the cytosol. RCR11222 (EC 2.7.4.14), encoded by 298410. PMID 10462544, 11912132.
- dCDP + dGDP <=> dCMP + dGTP in the cytosol. RCR11220 (EC 2.7.4.14), encoded by 298410. PMID 10462544, 11912132.
- 2 dCDP <=> dCMP + dCTP in the cytosol. RCR11221 (EC 2.7.4.14), encoded by 298410. PMID 10462544, 11912132.
- dCDP + UDP <=> dCMP + UTP in the cytosol. RCR11223 (EC 2.7.4.14), encoded by 298410. PMID 10462544, 11912132.
- CDP + dCDP <=> CTP + dCMP in the cytosol. RCR11227 (EC 2.7.4.14), encoded by 298410. PMID 10462544, 11912132.
- CDP + UDP <=> CTP + UMP in the cytosol. RCR11204 (EC 2.7.4.14), encoded by 298410. PMID 10462544, 11912132.
- 2 CDP <=> CMP + CTP in the cytosol. RCR11229 (EC 2.7.4.14), encoded by 298410. PMID 10462544, 11912132.
- 0.18 ATP + 0.3 CTP + 0.34 GTP + 0.18 UTP => PPi + RNA in the cytosol. RCR14265 (EC 2.7.7.6, 2.7.7.19, 2.7.7.52), encoded by 24314 or 83503 or 83581 or 361878 or 83582 or 117017 or 310685 or 690966 or 361784 or 301246 or 306012 or 289561 or 299604 or 313245 or 361102 or 361365 or 362858 or 363633 or 366277 or 100911840 or 291974 or 305586 or 307050 or 314417 or 364834 or 499314 or 690254 or 100912534 or 311487 or 361640 or 685465 or 24618 or 313481 or 501515 or 100361574 or 498109 or 288588 or 171162 or 292778 or 502374 or 100911822 or 304300.
- H2O + RNA => 0.18 AMP + 0.3 CMP + 0.34 GMP + 0.18 UMP in the cytosol. RCR14267 (EC 3.1.11.2), encoded by 100049583 or 294800 or 100361529 or 301014 or 309275.
- dGDP + UDP <=> dGTP + UMP in the cytosol. RCR10114 (EC 2.7.4.14), encoded by 298410. PMID 10462544, 11912132.
- CDP + dGDP <=> CMP + dGTP in the cytosol. RCR10102 (EC 2.7.4.14), encoded by 298410. PMID 10462544, 11912132.
- GDP + UDP <=> GTP + UMP in the cytosol. RCR10131 (EC 2.7.4.14), encoded by 298410. PMID 10462544, 11912132.
- dCDP + UDP <=> dCTP + UMP in the cytosol. RCR10132 (EC 2.7.4.14), encoded by 298410. PMID 10462544, 11912132.
- CDP + dCDP <=> CMP + dCTP in the cytosol. RCR10137 (EC 2.7.4.14), encoded by 298410. PMID 10462544, 11912132.
- 2 UDP <=> UMP + UTP in the cytosol. RCR11206 (EC 2.7.4.14), encoded by 298410. PMID 10462544, 11912132.
- CDP + UDP <=> CMP + UTP in the cytosol. RCR11231 (EC 2.7.4.14), encoded by 298410. PMID 10462544, 11912132.
- ATP + H2O => AMP + PPi in the mitochondrion. RCR10111 (EC 3.6.1.19), encoded by 311422.
- CDP + GDP <=> CMP + GTP in the cytosol. RCR10129 (EC 2.7.4.14), encoded by 298410. PMID 10215863.
- ADP + GDP <=> AMP + GTP in the cytosol. RCR10130 (EC 2.7.4.3), encoded by 365985. PMID 9434148.
- ADP + CDP <=> ATP + CMP in the nucleus. RCR10135 (EC 2.7.4.14), encoded by 298410. PMID 10462544, 11912132.
- ADP + dUDP <=> ATP + dUMP in the cytosol. RCR10155 (EC 2.7.4.9), encoded by 301622.
- ADP + dCTP <=> ATP + dCDP in the mitochondrion. RCR10235 (EC 2.7.4.6), encoded by 171566 or 191575 or 58964 or 685679 or 688903 or 83782 or 85269. PMID 9099850.
- ADP + GDP <=> AMP + GTP in the mitochondrion. RCR10296 (EC 2.7.4.10), encoded by 26956. PMID 11485571.
- ADP + CDP <=> ATP + CMP in the mitochondrion. RCR10495 (EC 2.7.4.14), encoded by 314004. PMID 10462544, 11912132, 132087, 7581800, 8867780, 17999954.
- adenosine + ATP => ADP + AMP in the mitochondrion. RCR10496, encoded by 25368 or 79127.
- ATP + sulfate => adenylyl sulfate + PPi in the cytosol. RCR10497 (EC 2.7.7.4), encoded by 294103 or 295443. PMID 10679223.
- adenylyl sulfate + ATP => ADP + PAPS in the cytosol. RCR10498 (EC 2.7.1.25), encoded by 294103 or 295443. PMID 10679223, 11931637.
- dTMP + H2O => Pi + thymidine in the compartment l. RCR10500 (EC 3.1.3.-), encoded by 100360582 or 287368 or 298881 or 312373 or 313574 or 360629 or 58813.
- ADP + dTTP <=> ATP + dTDP in the mitochondrion. RCR10501 (EC 2.7.4.6), encoded by 171566 or 191575 or 58964 or 685679 or 688903 or 83782 or 85269. PMID 9099850.
- ADP + ITP <=> ATP + IDP in the nucleus. RCR10502 (EC 2.7.4.6), encoded by 191575 or 83782.
- adenosine + Pi <=> adenine + ribose-1-phosphate in the cytosol. RCR10503 (EC 2.4.2.1), encoded by 290029. PMID 6087295, 9305963.
- ATP + thymidine => ADP + dTMP in the cytosol. RCR11187 (EC 2.7.1.21), encoded by 24834. PMID 1063125, 14519855, 3457791.
- ATP + deoxyguanosine => ADP + dGMP in the mitochondrion. RCR11192 (EC 2.7.1.113), encoded by 297389. PMID 15748706.
- ATP + dUMP => ADP + dUDP in the mitochondrion. RCR11193 (EC 2.7.4.4, 2.7.4.9), encoded by 301622. PMID 13363863, 17999954.
- 2-deoxy-D-ribose-1-phosphate + uracil <=> deoxyuridine + Pi in the cytosol. RCR11194 (EC 2.4.2.3), encoded by 289801 or 295620. PMID 14038100, 14156740, 6198074, 7838140, 11278417, 12849978, 6087295, 9305963.
- ATP + deoxyuridine => ADP + dUMP in the cytosol. RCR10499 (EC 2.7.1.21), encoded by 24834. PMID 1063125, 16630572, 3457791.
- AMP + H2O => adenosine + Pi in the compartment l. RCR11198 (EC 3.1.3.5), encoded by 100360582 or 287368 or 298881 or 312373 or 313574 or 360629 or 58813.
- H2O + UMP => Pi + uridine in the compartment l. RCR11199 (EC 3.1.3.5), encoded by 100360582 or 287368 or 298881 or 312373 or 313574 or 360629 or 58813.
- CMP + H2O => cytidine + Pi in the compartment l. RCR11201 (EC 3.1.3.5), encoded by 100360582 or 287368 or 298881 or 312373 or 313574 or 360629 or 58813.
- GMP + H2O => guanosine + Pi in the compartment l. RCR11202 (EC 3.1.3.5), encoded by 100360582 or 287368 or 298881 or 312373 or 313574 or 360629 or 58813.
- ADP + dTTP <=> ATP + dTDP in the nucleus. RCR11211 (EC 2.7.4.6), encoded by 191575 or 83782. PMID 7050910.
- cAMP + H2O => AMP in the Golgi apparatus. RCR11216 (EC 3.1.4.17), encoded by 2462 or 24627 or 25638 or 290646. PMID 17307970.
- CDP + GDP <=> CMP + GTP in the nucleus. RCR11228 (EC 2.7.4.14), encoded by 298410. PMID 10462544.
- H2O + UDP => Pi + UMP in the Golgi apparatus. RCR11235 (EC 3.6.1.6), encoded by 246272 or 85260 or 361063.
- ATP + thymidine => ADP + dTMP in the mitochondrion. RCR14261 (EC 2.7.1.21), encoded by 291824. PMID 1063125, 14519855, 3457791.
- ATP + deoxyadenosine => ADP + dAMP in the cytosol. RCR14262 (EC 2.7.1.76), encoded by 24165. PMID 11812127, 202960.
- 10-formyl-THF + GAR => N-formyl-GAR + THF in the cytosol. RCR14263 (EC 2.1.2.2), encoded by 288259. PMID 11381136, 4084560, 9265631.
- 0.18 ADP + 0.3 CDP + 0.34 GDP + 0.18 UDP => Pi + RNA in the cytosol. RCR14266 (EC 2.7.7.8), encoded by 360992.
- ADP + dUTP <=> ATP + dUDP in the nucleus. RCR14273 (EC 2.7.4.6), encoded by 191575 or 83782. PMID 7050910.
- ADP + H2O => AMP + Pi in the compartment s. RCR30509 (EC 3.6.1.5), encoded by 64519 or 613267 or 316077. PMID 11278936.
- H2O + UTP => Pi + UDP in the compartment s. RCR30510 (EC 3.6.1.39, 3.6.1.5), encoded by 64519 or 613267 or 316077. PMID 15652174, 16752921, 17095758.
- H2O + UMP => Pi + uridine in the compartment s. RCR30514 (EC 3.1.3.5), encoded by 312373 or 58813. PMID 2840110.

Subsystem: Nucleotide metabolism